HS_578T (SysBioChalmers/EnzymeConstrained_humanModels): Omega-6 fatty acid metabolism
Organism: Homo sapiens
36 reactions and 31 genes.

1. Linoleoyl Coenzyme A, Ferrocytochrome B5:Oxygen Oxidoreductase (6, 7 Cis-Dehydrogenating) (HMR_2368), EC 1.14.19.3
   H+ + linoleoyl-CoA + NADPH + O2 => gamma-linolenoyl-CoA + 2 H2O + NADP+  (cytosol)
   Genes: FADS2 or FADS1 or FADS3

2. HMR_2371, EC 2.3.1.199
   gamma-linolenoyl-CoA + H+ + malonyl-CoA => 3-oxo-dihomo-gamma-linolenoyl-CoA + CO2 + CoA  (cytosol)
   Genes: ELOVL5 or ELOVL1 or ELOVL4 or ELOVL6
   Evidence: PMID 10970790

3. HMR 2374 (HMR_2374)
   3-oxo-dihomo-gamma-linolenoyl-CoA + H+ + NADPH => 3(S)-hydroxy-dihomo-gamma-linolenoyl-CoA + NADP+  (cytosol)

4. HMR 2376 (HMR_2376)
   3(S)-hydroxy-dihomo-gamma-linolenoyl-CoA => H2O + trans-2-cis,cis,cis-8,11,14-eicosatetraenoyl-CoA  (cytosol)

5. HMR_2378, EC 1.3.1.93
   H+ + NADPH + trans-2-cis,cis,cis-8,11,14-eicosatetraenoyl-CoA => dihomo-gamma-linolenoyl-CoA + NADP+  (cytosol)
   Genes: TECR
   Evidence: PMID 10970790

6. HMR 2380 (HMR_2380), EC 1.14.19.-
   dihomo-gamma-linolenoyl-CoA + H+ + NADPH + O2 => arachidonyl-CoA + 2 H2O + NADP+  (cytosol)
   Genes: FADS2 or FADS1 or FADS3

7. HMR_2383, EC 2.3.1.199
   arachidonyl-CoA + H+ + malonyl-CoA => 3-oxo-docosa-7,10,13,16-all-cis-tetraenoyl-CoA + CO2 + CoA  (cytosol)
   Genes: ELOVL5 or ELOVL1 or ELOVL4 or ELOVL6
   Evidence: PMID 10970790

8. HMR_2387, EC 1.1.1.330
   3-oxo-docosa-7,10,13,16-all-cis-tetraenoyl-CoA + H+ + NADPH => 3(S)-hydroxy-docosa-7,10,13,16-all-cis-tetraenoyl-CoA + NADP+  (cytosol)
   Genes: HSD17B12
   Evidence: PMID 10970790

9. HMR_2389, EC 4.2.1.134
   3(S)-hydroxy-docosa-7,10,13,16-all-cis-tetraenoyl-CoA => (2E,7Z,10Z,13Z,16Z)-docosapentaenoyl-CoA + H2O  (cytosol)
   Genes: HACD3 or HIGD2A or HACD1 or HACD2
   Evidence: PMID 10970790

10. HMR_2415, EC 2.3.1.199
   dihomo-gamma-linolenoyl-CoA + H+ + malonyl-CoA => 3-oxo-docosa-cis,cis,cis-10,13,16-trienoyl-CoA + CO2 + CoA  (cytosol)
   Genes: ELOVL5 or ELOVL1 or ELOVL4 or ELOVL6
   Evidence: PMID 10970790

11. HMR_2417, EC 1.1.1.330
   3-oxo-docosa-cis,cis,cis-10,13,16-trienoyl-CoA + H+ + NADPH => 3(S)-hydroxy-10,13,16-all-cis-docosatrienoyl-CoA + NADP+  (cytosol)
   Genes: HSD17B12
   Evidence: PMID 10970790

12. HMR_2419, EC 4.2.1.134
   3(S)-hydroxy-10,13,16-all-cis-docosatrienoyl-CoA => H2O + trans,cis,cis,cis-2,10,13,16-docosatetraenoyl-CoA  (cytosol)
   Genes: HACD3 or HIGD2A or HACD1 or HACD2
   Evidence: PMID 10970790

13. HMR_2421, EC 1.3.1.93
   H+ + NADPH + trans,cis,cis,cis-2,10,13,16-docosatetraenoyl-CoA => 10,13,16-docosatrienoyl-CoA + NADP+  (cytosol)
   Genes: TECR
   Evidence: PMID 10970790

14. Very-Long-Chain 3-Oxoacyl Coenzyme A Synthase (HMR_2395), EC 2.3.1.199
   (7Z,10Z,13Z,16Z)-docosatetraenoyl-CoA + H+ + malonyl-CoA => 3-oxo-tetracosa-9,12,15,18-all-cis-tetraenoyl-CoA + CO2 + CoA  (cytosol)
   Genes: ELOVL5 or ELOVL1 or ELOVL4 or ELOVL6

15. HMR_2397, EC 1.1.1.330
   3-oxo-tetracosa-9,12,15,18-all-cis-tetraenoyl-CoA + H+ + NADPH => 3(S)-hydroxy-tetracosa-12,15,18,21-all-cis-tetraenoyl-CoA + NADP+  (cytosol)
   Genes: HSD17B12
   Evidence: PMID 10970790

16. HMR_2399, EC 4.2.1.134
   3(S)-hydroxy-tetracosa-12,15,18,21-all-cis-tetraenoyl-CoA => 2-trans-9,12,15,18-all-cis-tetracosapentaenoyl-CoA + H2O  (cytosol)
   Genes: HACD3 or HIGD2A or HACD1 or HACD2
   Evidence: PMID 10970790

17. HMR_2401, EC 1.3.1.93
   2-trans-9,12,15,18-all-cis-tetracosapentaenoyl-CoA + H+ + NADPH => (9Z,12Z,15Z,18Z)-tetracosatetraenoyl-CoA + NADP+  (cytosol)
   Genes: TECR
   Evidence: PMID 10970790

18. HMR 2403 (HMR_2403)
   (9Z,12Z,15Z,18Z)-tetracosatetraenoyl-CoA + H+ + NADPH + O2 => (6Z,9Z,12Z,15Z,18Z)-tetracosapentaenoyl-CoA + 2 H2O + NADP+  (cytosol)

19. HMR_2408, EC 1.3.3.6
   (6Z,9Z,12Z,15Z,18Z)-tetracosapentaenoyl-CoA + O2 => H2O2 + trans-2-all-cis-6,9,12,15,18-tetracosahexaenoyl-CoA  (peroxisome)
   Genes: ACOX3 or ACOX1
   Evidence: PMID 11734209

20. HMR_2409, EC 4.2.1.17
   H2O + trans-2-all-cis-6,9,12,15,18-tetracosahexaenoyl-CoA => 3(S)-hydroxy-tetracosa-6,9,12,15,18-all-cis-pentaenoyl-CoA  (peroxisome)
   Genes: HADHA and EHHADH and ECI1 and ECI2
   Evidence: PMID 11734209

21. HMR_2410, EC 1.1.1.35, 1.1.1.211
   3(S)-hydroxy-tetracosa-6,9,12,15,18-all-cis-pentaenoyl-CoA + NAD+ => 3-oxo-all-cis-6,9,12,15,18-tetracosapentaenoyl-CoA + H+ + NADH  (peroxisome)
   Genes: ACAA1 and EHHADH and HSD17B4
   Evidence: PMID 11734209

22. HMR_2423, EC 2.3.1.199
   H+ + linoleoyl-CoA + malonyl-CoA => 3-oxoeicosa-cis,cis-11,14-dienoyl-CoA + CO2 + CoA  (cytosol)
   Genes: ELOVL5 or ELOVL1 or ELOVL4 or ELOVL6
   Evidence: PMID 10970790

23. HMR_2426, EC 1.1.1.330
   3-oxoeicosa-cis,cis-11,14-dienoyl-CoA + H+ + NADPH => (3S)-hydroxy-eicosa-cis,cis-11,14-dienoyl-CoA + NADP+  (cytosol)
   Genes: HSD17B12
   Evidence: PMID 10970790

24. HMR_2428, EC 4.2.1.134
   (3S)-hydroxy-eicosa-cis,cis-11,14-dienoyl-CoA => H2O + trans,cis,cis-2,11,14-eicosatrienoyl-CoA  (cytosol)
   Genes: HACD3 or HIGD2A or HACD1 or HACD2
   Evidence: PMID 10970790

25. HMR_2430, EC 1.3.1.93
   H+ + NADPH + trans,cis,cis-2,11,14-eicosatrienoyl-CoA => (11Z,14Z)-eicosadienoyl-CoA + NADP+  (cytosol)
   Genes: TECR
   Evidence: PMID 10970790

26. Very-Long-Chain 3-Oxoacyl Coenzyme A Synthase (HMR_2433), EC 2.3.1.199
   (11Z,14Z)-eicosadienoyl-CoA + H+ + malonyl-CoA => 3-oxodocasa-cis,cis-13,16-dienoyl-CoA + CO2 + CoA  (cytosol)
   Genes: ELOVL5 or ELOVL1 or ELOVL4 or ELOVL6
   Evidence: PMID 10970790

27. Very-Long-Chain 3-Oxoacyl Coenzyme A Reductase (HMR_2434), EC 1.1.1.330
   3-oxodocasa-cis,cis-13,16-dienoyl-CoA + H+ + NADPH => (3S)-hydroxy-docasa-cis,cis-13,16-dienoyl-CoA + NADP+  (cytosol)
   Genes: HSD17B12
   Evidence: PMID 10970790

28. Very-Long-Chain (3R)-3-Hydroxyacyl Coenzyme A Dehydratase (HMR_2435), EC 4.2.1.134
   (3S)-hydroxy-docasa-cis,cis-13,16-dienoyl-CoA => H2O + trans,cis,cis-2,13,16-docasatrienoyl-CoA  (cytosol)
   Genes: HACD3 or HIGD2A or HACD1 or HACD2
   Evidence: PMID 10970790

29. Very-Long-Chain Enoyl Coenzyme A Reductase (HMR_2436), EC 1.3.1.93
   H+ + NADPH + trans,cis,cis-2,13,16-docasatrienoyl-CoA => (13Z,16Z)-docosadienoyl-CoA + NADP+  (cytosol)
   Genes: TECR
   Evidence: PMID 10970790

30. Medium-Chain Acyl Coenzyme A Dehydrogenase (HMR_3452), EC 1.3.8.7, 1.3.8.8, 1.3.8.9, 1.3.99.-
   FAD + gamma-linolenoyl-CoA => (2E,6Z,9Z,12Z)-octadecatetraenoyl-CoA + FADH2  (mitochondria)
   Genes: ACADVL or ACADM or ACAD9
   Evidence: PMID 10407780, 7775433

31. Enoyl Coenzyme A Hydratase (HMR_3453), EC 4.2.1.17
   (2E,6Z,9Z,12Z)-octadecatetraenoyl-CoA + H2O => 3(S)-hydroxy-(6Z,9Z,12Z)-octadecatrienoyl-CoA  (mitochondria)
   Genes: HADHA and EHHADH and ECHS1
   Evidence: PMID 10407780, 7775433

32. 3-Hydroxyacyl Coenzyme A Dehydrogenase (HMR_3454), EC 1.1.1.35, 1.1.1.211
   3(S)-hydroxy-(6Z,9Z,12Z)-octadecatrienoyl-CoA + NAD+ <=> 3-oxo-(6Z,9Z,12Z)-octadecatrienoyl-CoA + H+ + NADH  (mitochondria)
   Genes: HSD17B10 and HADHA and HADH
   Evidence: PMID 10407780, 7775433

33. Acetyl Coenzyme A C-Acyltransferase (HMR_3455), EC 2.3.1.16, 1.1.1.211
   (4Z,7Z,10Z)-hexadecatrienoyl-CoA + acetyl-CoA <=> 3-oxo-(6Z,9Z,12Z)-octadecatrienoyl-CoA + CoA  (mitochondria)
   Genes: HADHA and HADHB and ACAA2
   Evidence: PMID 10407780, 7775433

34. Medium-Chain Acyl Coenzyme A Dehydrogenase (HMR_3456), EC 1.3.8.7, 1.3.8.8, 1.3.8.9, 1.3.99.-
   (4Z,7Z,10Z)-hexadecatrienoyl-CoA + O2 => (2E,4Z,7Z,10Z)-hexadecatetraenoyl-CoA + H2O2  (mitochondria)
   Genes: ACADVL or ACADM or ACAD9
   Evidence: PMID 10407780, 7775433

35. 2, 4-Dienoyl Coenzyme A Reductase (NADPH) (HMR_3457), EC 1.3.1.34
   (2E,4Z,7Z,10Z)-hexadecatetraenoyl-CoA + H+ + NADPH <=> (3Z,7Z,10Z)-hexadecatrienoyl-CoA + NADP+  (mitochondria)
   Genes: DECR1 or DECR2
   Evidence: PMID 10407780, 7775433

36. HMR_3458, EC 5.3.3.8
   (3Z,7Z,10Z)-hexadecatrienoyl-CoA => trans,cis,cis-2,7,10-hexadecatrienoyl-CoA  (mitochondria)
   Genes: ECI1 or ECI2
   Evidence: PMID 10407780, 7775433

Genes: FADS2, FADS1, FADS3, ELOVL5, ELOVL1, ELOVL4, ELOVL6, TECR, HSD17B12, HACD3, HIGD2A, HACD1, HACD2, ACOX3, ACOX1, HADHA, EHHADH, ECI1, ECI2, ACAA1, HSD17B4, ACADVL, ACADM, ACAD9, ECHS1, HSD17B10, HADH, HADHB, ACAA2, DECR1, DECR2